Riboflavin metabolism in Homo sapiens
Subsystem of blankName (saracardoso/Metabolic_Models), a genome-scale metabolic model of Homo sapiens. It holds 6 reactions and 13 genes.

reaction | equation | compartment | EC | gene rule | PMID
MAR06509 | FAD + H2O => AMP + FMN + 2 H+ | cytosol | 3.6.1.9, 3.6.1.18 | ENPP3 or ENPP1 | 11579996, 11946484, 1315502, 5636362, 8881717, 9211338 Closed in the default model.
MAR06507 | FMN + H2O => Pi + riboflavin | cytosol | 3.1.3.2 | ACP3 or ACP5 or ACP4 or ACP1 or PXYLP1 or ACP6 or ACP7 | 12623014, 14630025 Closed in the default model.
MAR06506 | ATP + riboflavin => ADP + FMN + H+ | cytosol | 2.7.1.26 | RFK | 12623014, 14630025
MAR06508 | ATP + FMN + H+ => FAD + PPi | cytosol | 2.7.7.2 | FLAD1 or LENEP | 16643857, 2157358, 6298797
MAR06510 | FAD + H+ + NADH => FADH2 + NAD+ | cytosol | 1.5.1.38 | - | 10620517 Closed in the default model.
MAR06511 | FAD + H+ + NADPH => FADH2 + NADP+ | cytosol | 1.5.1.30 | BLVRB | 10620517

Genes: RFK, ACP3, ACP5, ACP4, ACP1, PXYLP1, ACP6, ACP7, FLAD1, LENEP, ENPP3, ENPP1, BLVRB